One subsystem of KBase model GCF_000009085.1, a genome-scale metabolic model of Campylobacter jejuni subsp. jejuni NCTC 11168 = ATCC 700819: 11 reactions and 8 genes.
The model file names no subsystems; reactions are grouped by the subsystem or pathway that their identifiers have in BiGG, VMH, KEGG or MetaCyc, so a group may be only a fragment of its pathway.

reaction | equation | compartment | EC | gene rule | PMID
CoA:apo-[acyl-carrier-protein] pantetheinephosphotransferase | CoA + apo-ACP ⇌ Adenosine 3-5-bisphosphate + ACP | cytosol | 2.7.8.-, 2.7.8.7 | acpS [Cj1409] | -
ATP:pantothenate 4'-phosphotransferase | ATP + PAN ⇌ ADP + H+ + 4-phosphopantothenate | cytosol | 2.7.1.33 | Cj0394c | -
(R)-4'-Phosphopantothenate:L-cysteine ligase | CTP + L-Cysteine + 4-phosphopantothenate → PPi + CMP + 2 H+ + (R)-4'-Phosphopantothenoyl-L-cysteine | cytosol | 6.3.2.5 | dfp [Cj0822] | -
N-[(R)-4'-Phosphopantothenoyl]-L-cysteine carboxy-lyase | H+ + (R)-4'-Phosphopantothenoyl-L-cysteine → CO2 + Phosphopantetheine | cytosol | 4.1.1.36 | dfp [Cj0822] | -
ATP:pantetheine-4'-phosphate adenylyltransferase | ATP + Phosphopantetheine ⇌ PPi + Dephospho-CoA | cytosol | 2.7.7.3 | coaD [Cj0767c] | -
ATP:dephospho-CoA 3'-phosphotransferase | ATP + Dephospho-CoA → ADP + CoA + H+ | cytosol | 2.7.1.24 | coaE [Cj1530] | -
(R)-4'-Phosphopantothenate:L-cysteine ligase | ATP + L-Cysteine + 4-phosphopantothenate → PPi + AMP + 2 H+ + (R)-4'-Phosphopantothenoyl-L-cysteine | cytosol | 6.3.2.5, 6.3.2.51 | dfp [Cj0822] | -
(R)-Pantoate:NADP+ 2-oxidoreductase | NADP + Pantoate ⇌ NADPH + H+ + 2-Dehydropantoate | cytosol | 1.1.1.169 | ilvC [Cj0632] | -
5,10-Methylenetetrahydrofolate:3-methyl-2-oxobutanoate hydroxymethyltransferase | H2O + 3-Methyl-2-oxobutanoate + 5-10-Methylenetetrahydrofolate ⇌ Tetrahydrofolate + 2-Dehydropantoate | cytosol | 2.1.2.11 | panB [Cj0298c] | -
2,3-Dihydroxy-3-methylbutanoate:NADP+ oxidoreductase (isomerizing) | NADPH + H+ + ALCTT ⇌ NADP + 2,3-Dihydroxy-isovalerate | cytosol | 1.1.1.86 | ilvC [Cj0632] | -
2,3-Dihydroxy-3-methylbutanoate hydro-lyase | 2,3-Dihydroxy-isovalerate → H2O + 3-Methyl-2-oxobutanoate | cytosol | 4.2.1.9 | ilvD [Cj0013] | -

Genes: dfp, ilvD, coaE, coaD, acpS, Cj0394c, ilvC, panB

Subsystem: Pantothenate and CoA biosynthesis